One subsystem of Ruminiclostridium_3 (cgj-tang/MAMBO_MCMC_run), a genome-scale metabolic model of Ruminiclostridium papyrosolvens DSM 2782: 8 reactions and 12 genes.
The model file names no subsystems; reactions are grouped by the subsystem or pathway that their identifiers have in BiGG, VMH, KEGG or MetaCyc, so a group may be only a fragment of its pathway.

- Pyruvate + D-methylmalonyl-CoA ⇌ Oxaloacetate + Propionyl-CoA in the cytosol_0. (S)-2-Methyl-3-oxopropanoyl-CoA:pyruvate carboxyltransferase (EC 2.1.3.1), encoded by fig|588581.3.peg.800.
- Pyruvate + Malonyl-CoA ⇌ Acetyl-CoA + Oxaloacetate in the cytosol_0. Malonyl CoA pyruvate carboxytransferase (EC 2.1.3.1), encoded by fig|588581.3.peg.800.
- CoA + 2-Oxobutyrate ⇌ Formate + Propionyl-CoA in the cytosol_0. propanoyl CoA formate C propanoyltransferase (EC 2.3.1.-, 2.3.1.54), encoded by (fig|588581.3.peg.3527) or (fig|588581.3.peg.45) or (fig|588581.3.peg.3791).
- Phosphate + Propionyl-CoA ⇌ CoA + Propionyl phosphate in the cytosol_0. propanoyl CoA phosphate propanoyltransferase (EC 2.3.1.-, 2.3.1.222, 2.3.1.8), encoded by (fig|588581.3.peg.132) or (fig|588581.3.peg.4333).
- ATP + Propionate ⇌ ADP + Propionyl phosphate in the cytosol_0. ATP propanoate phosphotransferase (EC 2.7.2.1, 2.7.2.15), encoded by fig|588581.3.peg.4332.
- NADP + CoA + 3-Oxopropanoate ⇌ NADPH + H+ + Malonyl-CoA in the cytosol_0. 3 oxopropanoate NADP oxidoreductase CoA malonylating (EC 1.2.1.-, 1.2.1.18, 1.2.1.75), encoded by fig|588581.3.peg.59.
- Glycerone-phosphate → Phosphate + 2-Oxopropanal in the cytosol_0. glycerone phosphate phosphate lyase methylglyoxal forming (EC 4.2.3.3), encoded by (fig|588581.3.peg.3134) or (fig|588581.3.peg.2747).
- NAD + 2-Hydroxybutyrate ⇌ NADH + H+ + 2-Oxobutyrate in the cytosol_0. 2-Hydroxybutyrate:NAD+ oxidoreductase (EC 1.1.1.27), encoded by (fig|588581.3.peg.755) or (fig|588581.3.peg.4058).

Subsystem: Propanoate metabolism